# Riboflavin metabolism - Agrobacterium sp. RAC06
KEGG pathway agc00740
Organism: Agrobacterium sp. RAC06 (Prokaryotes > Bacteria > Alphaproteobacteria > Agrobacterium)
Genes are placed on KEGG's reference pathway by orthology. The organism may not use every step.
Class: Metabolism > Metabolism of cofactors and vitamins

## Riboflavin biosynthesis, plants and bacteria, GTP => riboflavin/FMN/FAD (module M00125, partly present)
1) GTP => 2,5-Diamino-6-(5-phospho-D-ribosylamino)pyrimidin-4(3H)-one. GTP + 4 H2O <=> Formate + 2,5-Diamino-6-(5-phospho-D-ribosylamino)pyrimidin-4(3H)-one + 2 Orthophosphate (R00425, EC 3.5.4.25). Catalysed by GTP cyclohydrolase II: BSY240_2194; 3,4-dihydroxy 2-butanone 4-phosphate synthase / GTP cyclohydrolase II: ribB (BSY240_1678), ribB (BSY240_3471).
2) 2,5-Diamino-6-(5-phospho-D-ribosylamino)pyrimidin-4(3H)-one => 5-Amino-6-(5'-phosphoribosylamino)uracil. 2,5-Diamino-6-(5-phospho-D-ribosylamino)pyrimidin-4(3H)-one + H2O <=> 5-Amino-6-(5'-phosphoribosylamino)uracil + Ammonia (R03459, EC 3.5.4.26). Catalysed by diaminohydroxyphosphoribosylaminopyrimidine deaminase / 5-amino-6-(5-phosphoribosylamino)uracil reductase: ribD (BSY240_1159), BSY240_2198.
3) 5-Amino-6-(5'-phosphoribosylamino)uracil => 5-Amino-6-(5'-phospho-D-ribitylamino)uracil. 5-Amino-6-(5'-phospho-D-ribitylamino)uracil + NADP+ <=> 5-Amino-6-(5'-phosphoribosylamino)uracil + NADPH + H+ (R03458, EC 1.1.1.193). Catalysed by diaminohydroxyphosphoribosylaminopyrimidine deaminase / 5-amino-6-(5-phosphoribosylamino)uracil reductase: ribD, BSY240_2198.
4) 5-Amino-6-(5'-phospho-D-ribitylamino)uracil => 5-Amino-6-(1-D-ribitylamino)uracil. Reaction R07280. No gene is listed for this step.
5) New starting compound: D-Ribulose 5-phosphate => L-3,4-Dihydroxybutan-2-one 4-phosphate. D-Ribulose 5-phosphate <=> L-3,4-Dihydroxybutan-2-one 4-phosphate + Formate (R07281, EC 4.1.99.12). Catalysed by 3,4-dihydroxy 2-butanone 4-phosphate synthase: ribB; 3,4-dihydroxy 2-butanone 4-phosphate synthase / GTP cyclohydrolase II: ribB.
6) 5-Amino-6-(1-D-ribitylamino)uracil + L-3,4-Dihydroxybutan-2-one 4-phosphate => 6,7-Dimethyl-8-(D-ribityl)lumazine. 5-Amino-6-(1-D-ribitylamino)uracil + L-3,4-Dihydroxybutan-2-one 4-phosphate <=> 6,7-Dimethyl-8-(D-ribityl)lumazine + 2 H2O + Orthophosphate (R04457, EC 2.5.1.78). Catalysed by 6,7-dimethyl-8-ribityllumazine synthase: ribH (BSY240_1157).
7) 6,7-Dimethyl-8-(D-ribityl)lumazine => Riboflavin. 2 6,7-Dimethyl-8-(D-ribityl)lumazine <=> Riboflavin + 5-Amino-6-(1-D-ribitylamino)uracil (R00066, EC 2.5.1.9). Catalysed by riboflavin synthase: ribE (BSY240_3419).
8) Riboflavin => FMN. ATP + Riboflavin <=> ADP + FMN (R00549, EC 2.7.1.26). Catalysed by riboflavin kinase / FMN adenylyltransferase: ribF (BSY240_1823).
9) FMN => FAD. ATP + FMN <=> Diphosphate + FAD (R00161, EC 2.7.7.2). Catalysed by riboflavin kinase / FMN adenylyltransferase: ribF.

## Further reactions
* Reduced FMN => Dimethylbenzimidazole. Reduced FMN + Oxygen <=> Dimethylbenzimidazole + D-Erythrose 4-phosphate + H2O (R09083, EC 1.13.11.79). Catalysed by 5,6-dimethylbenzimidazole synthase: bluB (BSY240_349).
* Dimethylallyl phosphate + Reduced FMN => Prenylated FMNH2. Dimethylallyl phosphate + Reduced FMN <=> Prenylated FMNH2 + Orthophosphate (R11225, EC 2.5.1.129). Catalysed by flavin prenyltransferase: BSY240_91.
* Dimethylallyl diphosphate => Dimethylallyl phosphate. Dimethylallyl diphosphate + H2O <=> Dimethylallyl phosphate + Orthophosphate (R12896, EC 3.6.1.-). Catalysed by ADP-ribose diphosphatase: BSY240_559.

## Compounds on the reference map, across all species
FAD; GTP; FMN; D-Ribulose 5-phosphate; Dimethylallyl diphosphate; Riboflavin; Ribitol; Reduced riboflavin; 5-Amino-6-(5'-phosphoribosylamino)uracil; 2,5-Diamino-6-(5-phospho-D-ribosylamino)pyrimidin-4(3H)-one; FADH2; Prenol; Lumichrome; Reduced FMN; Dimethylbenzimidazole; 6,7-Dimethyl-8-(D-ribityl)lumazine; 5-Amino-6-(5'-phospho-D-ribitylamino)uracil; 5-Amino-6-(1-D-ribitylamino)uracil; 7-Hydroxy-6-methyl-8-ribityllumazine; L-3,4-Dihydroxybutan-2-one 4-phosphate; 2-Amino-5-formylamino-6-(5-phospho-D-ribosylamino)pyrimidin-4(3H)-one; 2,5-Diamino-6-(5-phospho-D-ribitylamino)pyrimidin-4(3H)-one; Dimethylallyl phosphate; Prenylated FMNH2

## Related pathways
* Pentose phosphate pathway; Pentose and glucuronate interconversions; Purine metabolism; Porphyrin metabolism; Terpenoid backbone biosynthesis
